One subsystem of 983706.0 (lanl/friendlyNets), a genome-scale metabolic model of Bifidobacterium reuteri: 3 reactions.
The model file names no subsystems; reactions are grouped by the subsystem or pathway that their identifiers have in BiGG, VMH, KEGG or MetaCyc, so a group may be only a fragment of its pathway.

reaction | equation | compartment | EC | gene rule | PMID
RXN-8629 | DIHYDROLIPOYL-GCVH + NAD -> PROTEIN-LIPOYLLYSINE + NADH + H+ | cytosol | 1.8.1.4 | - | -
glycine:H-protein-lipoyllysine oxidoreductase (decarboxylating, acceptor-amino-methylating) | Glycine + H+ + PROTEIN-LIPOYLLYSINE -> CO2 + AMINOMETHYLDIHYDROLIPOYL-GCVH | cytosol | 1.4.4.2 | - | -
[protein]-8-S-aminomethyldihydrolipoyllysine:tetrahydrofolate aminomethyltransferase (ammonia-forming) | AMINOMETHYLDIHYDROLIPOYL-GCVH + Tetrahydrofolate -> NH3 + 5-10-Methylenetetrahydrofolate + DIHYDROLIPOYL-GCVH | cytosol | 2.1.2.10 | - | -

Subsystem: glycine biosynthesis II